KBase model GCF_000008525.1: D-Glutamine and D-glutamate metabolism
Organism: Helicobacter pylori 26695
3 reactions and 3 genes.
The model file names no subsystems; reactions are grouped by the subsystem or pathway that their identifiers have in BiGG, VMH, KEGG or MetaCyc, so a group may be only a fragment of its pathway.

1. UDP-N-acetylmuramate:L-alanine ligase (ADP-forming), EC 6.3.2.8
   ATP + L-Alanine + UDP-MurNAc → ADP + Phosphate + H+ + UDP-N-acetylmuramoyl-L-alanine  (cytosol)
   Genes: HP0623
   KEGG R03193

2. UDP-N-acetylmuramoyl-L-alanine:D-glutamate ligase(ADP-forming), EC 6.3.2.9
   ATP + D-Glutamate + UDP-N-acetylmuramoyl-L-alanine → ADP + Phosphate + H+ + UDP-N-acetylmuramoyl-L-alanyl-D-glutamate  (cytosol)
   Genes: HP0494
   KEGG R02783

3. glutamate racemase, EC 5.1.1.3
   L-Glutamate ⇌ D-Glutamate  (cytosol)
   Genes: HP0549
   KEGG R00260